AGORA2 Chlorobium phaeobacteroides DSM 266: genome-scale metabolic model of Chlorobium phaeobacteroides DSM 266 (version 2.01)
AGORA2 reconstructs the metabolism of human-associated microbes: drafts from KBase/ModelSEED refined with the DEMETER pipeline (Heinken et al. 2023, PMID 36658342).

The model has 1182 reactions, 1088 metabolites and 518 genes. Metabolites by compartment: cytosol 836, extracellular space 126, periplasm 126.

Subsystems (reactions, genes):
- Transport, periplasmatic: 249, 0
- Exchange/demand reaction: 133, 104
- Fatty acid synthesis: 128, 12
- Glycerophospholipid metabolism: 117, 21
- Nucleotide interconversion: 37, 13
- Lipopolysaccharide biosynthesis: 30, 13
- Glycolysis/gluconeogenesis: 24, 21
- Valine, leucine, and isoleucine metabolism: 21, 11
- Folate metabolism: 20, 16
- Vitamin B12 metabolism: 18, 13
- Peptide metabolism: 18, 4
- Ubiquinone and other terpenoid-quinone biosynthesis: 18, 6
- Cell wall biosynthesis: 18, 14
- Arginine and proline metabolism: 17, 13
- Terpenoid backbone biosynthesis: 16, 8
- Citric acid cycle: 15, 15
- Pentose phosphate pathway: 15, 14
- Methionine and cysteine metabolism: 14, 14
- NAD metabolism: 14, 9
- Purine synthesis: 12, 12
- Glycine, serine, alanine, and threonine metabolism: 12, 13
- Histidine metabolism: 12, 11
- Reactions with no subsystem: 12, 5
- Aminosugar metabolism: 10, 13
- CoA synthesis: 10, 8
- Pyrimidine synthesis: 10, 13
- Vitamin B2 metabolism: 9, 6
- Phenylalanine metabolism: 9, 9
- Purine catabolism: 8, 4
- Pyruvate metabolism: 8, 10
- Tryptophan metabolism: 8, 7
- Heme synthesis: 8, 8
- Thiamine metabolism: 7, 8
- Porphyrin and chlorophyll metabolism: 7, 8
- Starch and sucrose metabolism: 7, 6
- Alanine and aspartate metabolism: 6, 9
- Fructose and mannose metabolism: 6, 6
- Glutamate metabolism: 6, 10
- Vitamin B6 metabolism: 5, 4
- Biotin metabolism: 5, 9
- Lysine metabolism: 5, 4
- Propanoate metabolism: 4, 8
- Beta-alanine metabolism: 4, 2
- Urea cycle: 4, 3
- Drug metabolism: 4, 3
- Transport, extracellular: 4, 0
- Pyrimidine catabolism: 4, 5
- Cholesterol metabolism: 4, 2
- Glyoxylate and dicarboxylate metabolism: 4, 4
- Tetrahydrobiopterin metabolism: 4, 4
- Unassigned: 4, 3
- Nucleotide salvage pathway: 3, 2
- Glutathione metabolism: 3, 5
- Inositol phosphate metabolism: 3, 1
- Tyrosine metabolism: 3, 6
- ROS detoxification: 3, 4
- Aminobenzoate degradation: 2, 6
- Butanoate metabolism: 2, 2
- Fatty acid oxidation: 2, 4
- Nucleotide sugar metabolism: 2, 4
- Galactose metabolism: 2, 3
- tRNA Charging: 2, 2
- Pentose and glucuronate interconversions: 1, 1
- Methane metabolism: 1, 2
- Miscellaneous: 1, 0
- Biosynthesis of siderophore group nonribosomal peptides: 1, 1
- Squalene and cholesterol synthesis: 1, 1
- Nitrogen metabolism: 1, 3
- Benzoate degradation: 1, 1
- Oxidative phosphorylation: 1, 1
- Lipoate metabolism: 1, 1
- Others: 1, 1
- Sulfur metabolism: 1, 2